A KEGG organism pathway
Organism: Aliisedimentitalea scapharcae (Prokaryotes > Bacteria > Alphaproteobacteria > Aliisedimentitalea) (part 1 of 3)
The steps and any description are KEGG's general ones. This genome's genes are matched to them by orthology.

Reaction sequence 1
1. beta-D-Glucose 6-phosphate <=> D-Glucono-1,5-lactone 6-phosphate. beta-D-Glucose 6-phosphate + NADP+ <=> D-Glucono-1,5-lactone 6-phosphate + NADPH + H+ (R02736, EC 1.1.1.363, 1.1.1.49). Catalysed by glucose-6-phosphate 1-dehydrogenase: zwf (QEZ52_07090), zwf (QEZ52_12270). Alternatively: beta-D-Glucose 6-phosphate + NAD+ <=> D-Glucono-1,5-lactone 6-phosphate + NADH + H+ (R10907, EC 1.1.1.363). Catalysed by glucose-6-phosphate 1-dehydrogenase: zwf.
2. D-Glucono-1,5-lactone 6-phosphate <=> 6-Phospho-D-gluconate. D-Glucono-1,5-lactone 6-phosphate + H2O <=> 6-Phospho-D-gluconate (R02035, EC 3.1.1.31). Catalysed by 6-phosphogluconolactonase: pgl (QEZ52_12265).
3. 6-Phospho-D-gluconate <=> D-Ribulose 5-phosphate. 6-Phospho-D-gluconate + NADP+ <=> D-Ribulose 5-phosphate + CO2 + NADPH + H+ (R01528, EC 1.1.1.44). Catalysed by 6-phosphogluconate dehydrogenase: gndA (QEZ52_08635). Alternatively: 6-Phospho-D-gluconate + NAD+ <=> D-Ribulose 5-phosphate + CO2 + NADH + H+ (R10221, EC 1.1.1.343). Catalysed by 6-phosphogluconate dehydrogenase: gndA.
4. D-Ribulose 5-phosphate <=> D-Xylulose 5-phosphate (R01529, EC 5.1.3.1). Catalysed by ribulose-phosphate 3-epimerase: rpe (QEZ52_02595).
5. From the product of step 3: D-Ribulose 5-phosphate <=> D-Ribose 5-phosphate. D-Ribose 5-phosphate <=> D-Ribulose 5-phosphate (R01056, EC 5.3.1.6). Catalysed by ribose 5-phosphate isomerase A: rpiA (QEZ52_18570).
6. D-Ribose 5-phosphate + D-Xylulose 5-phosphate <=> Sedoheptulose 7-phosphate + D-Glyceraldehyde 3-phosphate. Sedoheptulose 7-phosphate + D-Glyceraldehyde 3-phosphate <=> D-Ribose 5-phosphate + D-Xylulose 5-phosphate (R01641, EC 2.2.1.1). Catalysed by transketolase: tkt (QEZ52_09975).
7. Sedoheptulose 7-phosphate + D-Glyceraldehyde 3-phosphate <=> D-Erythrose 4-phosphate + D-Fructose 6-phosphate (R08575, EC 2.2.1.2). Catalysed by transaldolase: fsa (QEZ52_05820), tal (QEZ52_16620).
8. D-Erythrose 4-phosphate + D-Xylulose 5-phosphate <=> D-Fructose 6-phosphate + D-Glyceraldehyde 3-phosphate. D-Fructose 6-phosphate + D-Glyceraldehyde 3-phosphate <=> D-Erythrose 4-phosphate + D-Xylulose 5-phosphate (R01067, EC 2.2.1.1). Catalysed by transketolase: tkt.
9. D-Fructose 6-phosphate <=> alpha-D-Glucose 6-phosphate. alpha-D-Glucose 6-phosphate <=> D-Fructose 6-phosphate (R13199, EC 5.3.1.9). Catalysed by glucose-6-phosphate isomerase: pgi (QEZ52_12260).
10. alpha-D-Glucose 6-phosphate <=> beta-D-Glucose 6-phosphate (R02739, EC 5.3.1.9). Catalysed by glucose-6-phosphate isomerase: pgi.

Reaction sequence 2
1. Nitrate <=> Nitrite. Nitrite + Acceptor + H2O <=> Nitrate + Reduced acceptor (R00798, EC 1.7.99.-). Catalysed by nitrate reductase / nitrite oxidoreductase, beta subunit: QEZ52_23150; nitrate reductase (cytochrome): napA (QEZ52_14875); nitrate reductase (cytochrome), electron transfer subunit: QEZ52_14860.
  Alternative to step 1: Nitrate => Nitrite. 2 Ferrocytochrome + Nitrate <=> 2 Ferricytochrome + Nitrite + H2O (R03071, EC 1.9.6.1). Catalysed by nitrate reductase (cytochrome): napA.
2. Nitrite <=> Nitric oxide. Nitric oxide + H2O + Ferricytochrome c <=> Nitrite + Ferrocytochrome c + H+ (R00783, EC 1.7.2.1). Catalysed by nitrite reductase (NO-forming) / hydroxylamine reductase: QEZ52_12985. Alternatively: Nitric oxide + H2O + Oxidized azurin <=> Nitrite + Reduced azurin + H+ (R00785, EC 1.7.2.1). Catalysed by nitrite reductase (NO-forming) / hydroxylamine reductase: QEZ52_12985.
3. Nitric oxide <=> Nitrous oxide. 2 Nitric oxide + 2 Ferrocytochrome c + 2 H+ <=> Nitrous oxide + 2 Ferricytochrome c + H2O (R00294, EC 1.7.2.5). Catalysed by nitric oxide reductase subunit C: QEZ52_12975; nitric oxide reductase subunit B: QEZ52_12970.
4. Nitrous oxide <=> Nitrogen. Nitrogen + 2 Ferricytochrome c + H2O <=> Nitrous oxide + 2 Ferrocytochrome c + 2 H+ (R02804, EC 1.7.2.4). Catalysed by nitrous-oxide reductase: nosZ (QEZ52_12920).

Reaction sequence 3
1. beta-D-Glucose 6-phosphate <=> D-Glucono-1,5-lactone 6-phosphate. Reaction R02736 (zwf), as in step 1 of reaction sequence 1.
2. D-Glucono-1,5-lactone 6-phosphate <=> 6-Phospho-D-gluconate. Reaction R02035 (pgl), as in step 2 of reaction sequence 1.
3. 6-Phospho-D-gluconate <=> 2-Dehydro-3-deoxy-6-phospho-D-gluconate. 6-Phospho-D-gluconate <=> 2-Dehydro-3-deoxy-6-phospho-D-gluconate + H2O (R02036, EC 4.2.1.12). Catalysed by phosphogluconate dehydratase: edd (QEZ52_07085).
4. 2-Dehydro-3-deoxy-6-phospho-D-gluconate <=> D-Glyceraldehyde 3-phosphate + Pyruvate (R05605, EC 4.1.2.14). Catalysed by 2-dehydro-3-deoxyphosphogluconate aldolase / (4S)-4-hydroxy-2-oxoglutarate aldolase: eda (QEZ52_07080).

Reaction sequence 4
1. S,S-Dimethyl-beta-propiothetin <=> 3-(Methylthio)propanoate. S,S-Dimethyl-beta-propiothetin + Tetrahydrofolate <=> 3-(Methylthio)propanoate + 5-Methyltetrahydrofolate (R10333, EC 2.1.1.269). Catalysed by dimethylsulfoniopropionate demethylase: QEZ52_11945.
2. 3-(Methylthio)propanoate <=> 3-(Methylthio)propanoyl-CoA. ATP + 3-(Methylthio)propanoate + CoA <=> AMP + Diphosphate + 3-(Methylthio)propanoyl-CoA (R10820, EC 6.2.1.44). Catalysed by 3-(methylthio)propionyl---CoA ligase: QEZ52_02930, QEZ52_15460.
3. 3-(Methylthio)propanoyl-CoA <=> 3-(Methylthio)acryloyl-CoA. 3-(Methylthio)propanoyl-CoA + Acceptor <=> 3-(Methylthio)acryloyl-CoA + Reduced acceptor (R11130, EC 1.3.99.41). Catalysed by 3-(methylsulfanyl)propanoyl-CoA dehydrogenase: QEZ52_04960, QEZ52_06570, QEZ52_15410.
4. 3-(Methylthio)acryloyl-CoA <=> Methanethiol + Acetaldehyde. 3-(Methylthio)acryloyl-CoA + 2 H2O <=> Acetaldehyde + Methanethiol + CoA + CO2 (R10936, EC 4.2.1.155). Catalysed by (methylthio)acryloyl-CoA hydratase: dmdD (QEZ52_06575).

Reaction sequence 5
1. Acetyl-CoA <=> Acetyl phosphate. Acetyl-CoA + Orthophosphate <=> CoA + Acetyl phosphate (R00230, EC 2.3.1.8). Catalysed by phosphate acetyltransferase: pta (QEZ52_10355).
2. Acetyl phosphate <=> Acetate. ATP + Acetate <=> ADP + Acetyl phosphate (R00315, EC 2.7.2.1). Catalysed by acetate kinase: QEZ52_02680.

Reaction sequence 6
1. Phosphoenolpyruvate + CO2 <=> Oxaloacetate. Orthophosphate + Oxaloacetate <=> H2O + Phosphoenolpyruvate + CO2 (R00345, EC 4.1.1.31). Catalysed by phosphoenolpyruvate carboxylase: QEZ52_19005.
2. Oxaloacetate <=> (S)-Malate. (S)-Malate + NAD+ <=> Oxaloacetate + NADH + H+ (R00342, EC 1.1.1.37). Catalysed by malate dehydrogenase: mdh (QEZ52_05215).

Reaction sequence 7
1. (S)-Malate <=> Pyruvate + CO2. (S)-Malate + NADP+ <=> Pyruvate + CO2 + NADPH + H+ (R00216, EC 1.1.1.40). Catalysed by malate dehydrogenase (oxaloacetate-decarboxylating)(NADP+): QEZ52_01370, QEZ52_15505.
2. Pyruvate <=> Phosphoenolpyruvate. ATP + Pyruvate + Orthophosphate <=> AMP + Phosphoenolpyruvate + Diphosphate (R00206, EC 2.7.9.1). Catalysed by pyruvate, orthophosphate dikinase: QEZ52_07705.

Reaction sequence 8 (genes listed for only part of it)
1. Acetyl-CoA <=> Acetoacetyl-CoA. 2 Acetyl-CoA <=> CoA + Acetoacetyl-CoA (R00238, EC 2.3.1.16, 2.3.1.9). Catalysed by acetyl-CoA C-acetyltransferase: QEZ52_05095, QEZ52_15430, QEZ52_19820, QEZ52_20605, QEZ52_21680; acetyl-CoA acyltransferase: QEZ52_02565.
2. Acetoacetyl-CoA <=> (R)-3-Hydroxybutanoyl-CoA. (R)-3-Hydroxybutanoyl-CoA + NADP+ <=> Acetoacetyl-CoA + NADPH + H+ (R01977, EC 1.1.1.36). Catalysed by acetoacetyl-CoA reductase: phbB (QEZ52_05090).
3. (R)-3-Hydroxybutanoyl-CoA <=> Crotonoyl-CoA. (R)-3-Hydroxybutanoyl-CoA <=> Crotonoyl-CoA + H2O (R03027, EC 4.2.1.55). Catalysed by 3-hydroxybutyryl-CoA dehydratase: QEZ52_08220.
4. Crotonoyl-CoA <=> (2S)-Ethylmalonyl-CoA. (2S)-Ethylmalonyl-CoA + NADP+ <=> Crotonoyl-CoA + CO2 + NADPH + H+ (R09291, EC 1.3.1.85). Catalysed by crotonyl-CoA carboxylase/reductase: ccrA (QEZ52_05340).
5. (2S)-Ethylmalonyl-CoA <=> (2R)-Ethylmalonyl-CoA (R09979, EC 5.1.99.1). Catalysed by methylmalonyl-CoA/ethylmalonyl-CoA epimerase: mce (QEZ52_08460).
6. (2R)-Ethylmalonyl-CoA <=> (2S)-Methylsuccinyl-CoA. Reaction R09292. No gene is listed for this step.
7. (2S)-Methylsuccinyl-CoA <=> 2-Methylfumaryl-CoA. (2S)-Methylsuccinyl-CoA + Electron-transferring flavoprotein <=> 2-Methylfumaryl-CoA + Reduced electron-transferring flavoprotein (R09293, EC 1.3.8.12). Catalysed by (2S)-methylsuccinyl-CoA dehydrogenase: QEZ52_03470.
8. 2-Methylfumaryl-CoA <=> L-erythro-3-Methylmalyl-CoA. L-erythro-3-Methylmalyl-CoA <=> 2-Methylfumaryl-CoA + H2O (R05076, EC 4.2.1.148). Catalysed by 2-methylfumaryl-CoA hydratase: QEZ52_05245.
9. L-erythro-3-Methylmalyl-CoA <=> Propanoyl-CoA + Glyoxylate. Propanoyl-CoA + Glyoxylate <=> L-erythro-3-Methylmalyl-CoA (R00934, EC 4.1.3.24). Catalysed by malyl-CoA/(S)-citramalyl-CoA lyase: QEZ52_04645, QEZ52_19035.
10. Glyoxylate <=> L-Malyl-CoA. L-Malyl-CoA <=> Acetyl-CoA + Glyoxylate (R00473, EC 4.1.3.24). Catalysed by malyl-CoA/(S)-citramalyl-CoA lyase: QEZ52_04645, QEZ52_19035.
11. L-Malyl-CoA <=> (S)-Malate. L-Malyl-CoA + H2O <=> (S)-Malate + CoA (R10612, EC 3.1.2.30). Catalysed by (3S)-malyl-CoA thioesterase: QEZ52_05230.
12. From the product of step 9: Propanoyl-CoA <=> (S)-Methylmalonyl-CoA. ATP + Propanoyl-CoA + HCO3- <=> ADP + Orthophosphate + (S)-Methylmalonyl-CoA (R01859, EC 6.4.1.3). Catalysed by propionyl-CoA carboxylase alpha subunit: QEZ52_15990; propionyl-CoA carboxylase beta subunit: QEZ52_16020.
13. (S)-Methylmalonyl-CoA <=> (R)-Methylmalonyl-CoA. (R)-Methylmalonyl-CoA <=> (S)-Methylmalonyl-CoA (R02765, EC 5.1.99.1). Catalysed by methylmalonyl-CoA/ethylmalonyl-CoA epimerase: mce.
14. (R)-Methylmalonyl-CoA <=> Succinyl-CoA (R00833, EC 5.4.99.2). Catalysed by methylmalonyl-CoA mutase: scpA (QEZ52_15970).

Reaction sequence 9 (genes listed for only part of it)
1. Acetyl-CoA <=> Malonyl-CoA. ATP + Acetyl-CoA + HCO3- <=> ADP + Orthophosphate + Malonyl-CoA (R00742, EC 6.4.1.2). Catalysed by acetyl-CoA carboxylase, biotin carboxylase subunit: accC (QEZ52_15120); acetyl-CoA carboxylase carboxyl transferase subunit alpha: QEZ52_04620; acetyl-CoA carboxylase carboxyl transferase subunit beta: accD (QEZ52_19420); acetyl-CoA carboxylase biotin carboxyl carrier protein: accB (QEZ52_15115).
2. Malonyl-CoA <=> 3-Oxopropanoate. Reaction R00740. No gene is listed for this step.
3. 3-Oxopropanoate <=> 3-Hydroxypropanoate. Reaction R09289. No gene is listed for this step.
4. 3-Hydroxypropanoate <=> 3-Hydroxypropionyl-CoA. Reaction R09286. No gene is listed for this step.
5. 3-Hydroxypropionyl-CoA <=> Propenoyl-CoA. 3-Hydroxypropionyl-CoA <=> Propenoyl-CoA + H2O (R03045, EC 4.2.1.17). Catalysed by 3-hydroxyacyl-CoA dehydrogenase / enoyl-CoA hydratase / 3-hydroxybutyryl-CoA epimerase: QEZ52_15440.
6. Propenoyl-CoA <=> Propanoyl-CoA. Propanoyl-CoA + NADP+ <=> Propenoyl-CoA + NADPH + H+ (R00919, EC 1.3.1.-). Catalysed by acrylyl-CoA reductase (NADPH): acuI (QEZ52_11940).
7. Propanoyl-CoA <=> (S)-Methylmalonyl-CoA. Reaction R01859 (QEZ52_15990, QEZ52_16020), as in step 12 of reaction sequence 8.
8. (S)-Methylmalonyl-CoA <=> (R)-Methylmalonyl-CoA. Reaction R02765 (mce), as in step 13 of reaction sequence 8.
9. (R)-Methylmalonyl-CoA <=> Succinyl-CoA. Reaction R00833 (scpA), as in step 14 of reaction sequence 8.
10. Succinyl-CoA <=> Succinate. Reaction R00406. No gene is listed for this step.
11. Succinate <=> Fumarate. Quinone + Succinate <=> Hydroquinone + Fumarate (R02164, EC 1.3.5.1). Catalysed by succinate dehydrogenase flavoprotein subunit: sdhA (QEZ52_05265); succinate dehydrogenase iron-sulfur subunit: QEZ52_05285; succinate dehydrogenase cytochrome b subunit: sdhC (QEZ52_05255); succinate dehydrogenase membrane anchor subunit: sdhD (QEZ52_05260).
12. Fumarate <=> (S)-Malate. (S)-Malate <=> Fumarate + H2O (R01082, EC 4.2.1.2). Catalysed by fumarate hydratase, class II: fumC (QEZ52_11985).
13. (S)-Malate <=> L-Malyl-CoA. Reaction R00406. No gene is listed for this step.
14. L-Malyl-CoA <=> Acetyl-CoA + Glyoxylate. Reaction R00473 (QEZ52_04645, QEZ52_19035), as in step 10 of reaction sequence 8.
15. From the product of step 6: Propanoyl-CoA <=> L-erythro-3-Methylmalyl-CoA. Reaction R00934 (QEZ52_04645, QEZ52_19035), as in step 9 of reaction sequence 8.
16. L-erythro-3-Methylmalyl-CoA <=> 2-Methylfumaryl-CoA. Reaction R05076 (QEZ52_05245), as in step 8 of reaction sequence 8.
17. 2-Methylfumaryl-CoA <=> 3-Methylfumaryl-CoA. Reaction R09283. No gene is listed for this step.
18. 3-Methylfumaryl-CoA <=> (3S)-Citramalyl-CoA. 3-Methylfumaryl-CoA + H2O <=> (3S)-Citramalyl-CoA (R09282, EC 4.2.1.153). Catalysed by 3-methylfumaryl-CoA hydratase: QEZ52_17955.
19. (3S)-Citramalyl-CoA <=> Acetyl-CoA + Pyruvate (R00237, EC 4.1.3.25). Catalysed by malyl-CoA/(S)-citramalyl-CoA lyase: QEZ52_04645, QEZ52_19035.

Reaction sequence 10 (genes listed for only part of it)
1. Oxaloacetate + Acetyl-CoA <=> Citrate. Citrate + CoA <=> Acetyl-CoA + H2O + Oxaloacetate (R00351, EC 2.3.3.1). Catalysed by citrate synthase: gltA (QEZ52_10075).
2. Citrate <=> cis-Aconitate. Citrate <=> cis-Aconitate + H2O (R01325, EC 4.2.1.3). Catalysed by aconitate hydratase A / 2-methylisocitrate dehydratase: acnA (QEZ52_09245).
3. cis-Aconitate <=> Isocitrate. Isocitrate <=> cis-Aconitate + H2O (R01900, EC 4.2.1.3). Catalysed by aconitate hydratase A / 2-methylisocitrate dehydratase: acnA.
4. Isocitrate <=> Oxalosuccinate. Isocitrate + NADP+ <=> Oxalosuccinate + NADPH + H+ (R01899, EC 1.1.1.42). Catalysed by isocitrate dehydrogenase: QEZ52_21440, QEZ52_21480.
5. Oxalosuccinate <=> 2-Oxoglutarate. Oxalosuccinate <=> 2-Oxoglutarate + CO2 (R00268, EC 1.1.1.42). Catalysed by isocitrate dehydrogenase: QEZ52_21440, QEZ52_21480.
6. 2-Oxoglutarate <=> L-Glutamate. L-Glutamate + NADP+ + H2O <=> 2-Oxoglutarate + Ammonia + NADPH + H+ (R00248, EC 1.4.1.13, 1.4.1.3). Catalysed by glutamate dehydrogenase (NAD(P)+): QEZ52_13310, QEZ52_20900; glutamate synthase (NADPH) large chain: gltB (QEZ52_01730); glutamate synthase (NADPH) small chain: QEZ52_01715.
7. L-Glutamate <=> L-threo-3-Methylaspartate. L-threo-3-Methylaspartate <=> L-Glutamate (R00262, EC 5.4.99.1). Catalysed by methylaspartate mutase sigma subunit: glmS (QEZ52_21485).
8. L-threo-3-Methylaspartate <=> Mesaconate. Reaction R03696. No gene is listed for this step.
9. Mesaconate <=> 2-Methylfumaryl-CoA. Reaction R10904. No gene is listed for this step.
10. 2-Methylfumaryl-CoA <=> L-erythro-3-Methylmalyl-CoA. Reaction R05076 (QEZ52_05245), as in step 8 of reaction sequence 8.
11. L-erythro-3-Methylmalyl-CoA <=> Glyoxylate. Reaction R00934 (QEZ52_04645, QEZ52_19035), as in step 9 of reaction sequence 8.
12. Glyoxylate + Acetyl-CoA <=> L-Malyl-CoA. Reaction R00473 (QEZ52_04645, QEZ52_19035), as in step 10 of reaction sequence 8.
13. L-Malyl-CoA <=> (S)-Malate. Reaction R10612 (QEZ52_05230), as in step 11 of reaction sequence 8.
14. (S)-Malate <=> Oxaloacetate. Reaction R00342 (mdh), as in step 2 of reaction sequence 6.

Reaction sequence 11 (genes listed for only part of it)
1. CO2 + D-Ribulose 1,5-bisphosphate <=> 3-Phospho-D-glycerate. Reaction R00024. No gene is listed for this step.
2. 3-Phospho-D-glycerate <=> 3-Phospho-D-glyceroyl phosphate. ATP + 3-Phospho-D-glycerate <=> ADP + 3-Phospho-D-glyceroyl phosphate (R01512, EC 2.7.2.3). Catalysed by phosphoglycerate kinase: QEZ52_09775.
3. 3-Phospho-D-glyceroyl phosphate <=> D-Glyceraldehyde 3-phosphate. D-Glyceraldehyde 3-phosphate + Orthophosphate + NAD+ <=> 3-Phospho-D-glyceroyl phosphate + NADH + H+ (R01061, EC 1.2.1.12). Catalysed by glyceraldehyde 3-phosphate dehydrogenase (phosphorylating): QEZ52_05645, gap (QEZ52_07095), gap (QEZ52_09955).
4. D-Glyceraldehyde 3-phosphate <=> Glycerone phosphate (R01015, EC 5.3.1.1). Catalysed by triosephosphate isomerase (TIM): tpiA (QEZ52_14050).
5. D-Glyceraldehyde 3-phosphate + Glycerone phosphate <=> D-Fructose 1,6-bisphosphate. D-Fructose 1,6-bisphosphate <=> Glycerone phosphate + D-Glyceraldehyde 3-phosphate (R01068, EC 4.1.2.13). Catalysed by fructose-bisphosphate aldolase, class I: QEZ52_13555.
6. D-Fructose 1,6-bisphosphate <=> D-Fructose 6-phosphate. D-Fructose 1,6-bisphosphate + H2O <=> D-Fructose 6-phosphate + Orthophosphate (R00762, EC 3.1.3.11). Catalysed by fructose-1,6-bisphosphatase II / sedoheptulose-1,7-bisphosphatase: glpX (QEZ52_13375).
7. D-Fructose 6-phosphate + D-Glyceraldehyde 3-phosphate <=> D-Erythrose 4-phosphate + D-Xylulose 5-phosphate. Reaction R01067 (tkt), as in step 8 of reaction sequence 1.
8. D-Erythrose 4-phosphate + Glycerone phosphate <=> Sedoheptulose 1,7-bisphosphate. Sedoheptulose 1,7-bisphosphate <=> Glycerone phosphate + D-Erythrose 4-phosphate (R01829, EC 4.1.2.13). Catalysed by fructose-bisphosphate aldolase, class I: QEZ52_13555.
9. From the product of step 7: D-Erythrose 4-phosphate + D-Fructose 6-phosphate <=> Sedoheptulose 7-phosphate + D-Glyceraldehyde 3-phosphate. Reaction R08575 (fsa, tal), as in step 7 of reaction sequence 1.
10. From the product of step 8: Sedoheptulose 1,7-bisphosphate <=> Sedoheptulose 7-phosphate. Sedoheptulose 1,7-bisphosphate + H2O <=> Sedoheptulose 7-phosphate + Orthophosphate (R01845, EC 3.1.3.11, 3.1.3.37). Catalysed by fructose-1,6-bisphosphatase II / sedoheptulose-1,7-bisphosphatase: glpX.
11. Sedoheptulose 7-phosphate + D-Glyceraldehyde 3-phosphate <=> D-Ribose 5-phosphate + D-Xylulose 5-phosphate. Reaction R01641 (tkt), as in step 6 of reaction sequence 1.
12. D-Ribose 5-phosphate <=> D-Ribulose 5-phosphate. Reaction R01056 (rpiA), as in step 5 of reaction sequence 1.
13. From the product of step 11: D-Xylulose 5-phosphate <=> D-Ribulose 5-phosphate. Reaction R01529 (rpe), as in step 4 of reaction sequence 1.
14. D-Ribulose 5-phosphate <=> D-Ribulose 1,5-bisphosphate. Reaction R01523. No gene is listed for this step.

Reaction sequence 12 (genes listed for only part of it)
1. Acetyl-CoA <=> Pyruvate. Reaction R01196 or R10866. No gene is listed for this step.
2. Pyruvate <=> Phosphoenolpyruvate. Reaction R00206 (QEZ52_07705), as in step 2 of reaction sequence 7.
3. Phosphoenolpyruvate <=> Oxaloacetate. Reaction R00345 (QEZ52_19005), as in step 1 of reaction sequence 6.
  Alternative to steps 2-3: Pyruvate <=> Oxaloacetate. ATP + Pyruvate + HCO3- <=> ADP + Orthophosphate + Oxaloacetate (R00344, EC 6.4.1.1). Catalysed by pyruvate carboxylase: QEZ52_15050.
4. Oxaloacetate <=> (S)-Malate. Reaction R00342 (mdh), as in step 2 of reaction sequence 6.
5. (S)-Malate <=> Fumarate. Reaction R01082 (fumC), as in step 12 of reaction sequence 9.
6. Fumarate <=> Succinate. Reaction R02164 (sdhA, QEZ52_05285, sdhC, sdhD), as in step 11 of reaction sequence 9.
7. Succinate <=> Succinyl-CoA. ATP + Succinate + CoA <=> ADP + Orthophosphate + Succinyl-CoA (R00405, EC 6.2.1.5). Catalysed by succinyl-CoA synthetase alpha subunit: sucD (QEZ52_05200); succinyl-CoA synthetase beta subunit: sucC (QEZ52_05210).
8. Succinyl-CoA <=> 2-Oxoglutarate. Reaction R01197. No gene is listed for this step.
9. 2-Oxoglutarate <=> Isocitrate. Isocitrate + NADP+ <=> 2-Oxoglutarate + CO2 + NADPH + H+ (R00267, EC 1.1.1.42). Catalysed by isocitrate dehydrogenase: QEZ52_21440, QEZ52_21480.
10. Isocitrate <=> cis-Aconitate. Reaction R01900 (acnA), as in step 3 of reaction sequence 10.
11. cis-Aconitate <=> Citrate. Reaction R01325 (acnA), as in step 2 of reaction sequence 10.
12. Citrate <=> (3S)-Citryl-CoA. Reaction R01322. No gene is listed for this step.
13. (3S)-Citryl-CoA <=> Oxaloacetate + Acetyl-CoA. Reaction R00354. No gene is listed for this step.

Reaction sequence 13
1. Glycine <=> L-Serine. 5,10-Methylenetetrahydrofolate + Glycine + H2O <=> Tetrahydrofolate + L-Serine (R00945, EC 2.1.2.1). Catalysed by glycine hydroxymethyltransferase: glyA (QEZ52_15550), glyA (QEZ52_19000), glyA (QEZ52_21560).
2. L-Serine <=> Hydroxypyruvate. L-Serine + Glyoxylate <=> Hydroxypyruvate + Glycine (R00588, EC 2.6.1.45). Catalysed by alanine-glyoxylate transaminase / serine-glyoxylate transaminase / serine-pyruvate transaminase: QEZ52_13590.
3. Hydroxypyruvate <=> D-Glycerate. D-Glycerate + NAD+ <=> Hydroxypyruvate + NADH + H+ (R01388, EC 1.1.1.26, 1.1.1.81). Catalysed by glyoxylate reductase: QEZ52_15740; glyoxylate/hydroxypyruvate reductase: QEZ52_04905, QEZ52_17825.
4. D-Glycerate <=> 2-Phospho-D-glycerate. D-Glycerate + ATP <=> 2-Phospho-D-glycerate + ADP (R08572, EC 2.7.1.165). Catalysed by glycerate 2-kinase: QEZ52_19040.
5. 2-Phospho-D-glycerate <=> Phosphoenolpyruvate. 2-Phospho-D-glycerate <=> Phosphoenolpyruvate + H2O (R00658, EC 4.2.1.11). Catalysed by enolase 1/2/3: eno (QEZ52_10640).
6. Phosphoenolpyruvate <=> Oxaloacetate. Reaction R00345 (QEZ52_19005), as in step 1 of reaction sequence 6.
7. Oxaloacetate <=> (S)-Malate. Reaction R00342 (mdh), as in step 2 of reaction sequence 6.
8. (S)-Malate <=> L-Malyl-CoA. ATP + (S)-Malate + CoA <=> ADP + Orthophosphate + L-Malyl-CoA (R01256, EC 6.2.1.9). Catalysed by malate-CoA ligase subunit alpha: sucD (QEZ52_19015); malate-CoA ligase subunit beta: QEZ52_19020.
9. L-Malyl-CoA <=> Glyoxylate. Reaction R00473 (QEZ52_04645, QEZ52_19035), as in step 10 of reaction sequence 8.
10. Glyoxylate <=> Glycine. Reaction R00588 (QEZ52_13590), as in step 2 of reaction sequence 13.

Reaction sequence 14
1. Phenylacetic acid <=> Phenylacetyl-CoA. ATP + Phenylacetic acid + CoA <=> AMP + Diphosphate + Phenylacetyl-CoA (R02539, EC 6.2.1.30). Catalysed by phenylacetate-CoA ligase: paaF (QEZ52_02405), QEZ52_20820.
2. Phenylacetyl-CoA <=> 2-(1,2-Epoxy-1,2-dihydrophenyl)acetyl-CoA. Phenylacetyl-CoA + Oxygen + NADPH + H+ <=> 2-(1,2-Epoxy-1,2-dihydrophenyl)acetyl-CoA + H2O + NADP+ (R09838, EC 1.14.13.149). Catalysed by ring-1,2-phenylacetyl-CoA epoxidase subunit PaaA: paaA (QEZ52_02455); ring-1,2-phenylacetyl-CoA epoxidase subunit PaaB: paaB (QEZ52_02450); ring-1,2-phenylacetyl-CoA epoxidase subunit PaaC: paaC (QEZ52_02445); ring-1,2-phenylacetyl-CoA epoxidase subunit PaaD: paaJ (QEZ52_02440); ring-1,2-phenylacetyl-CoA epoxidase subunit PaaE: QEZ52_02435, QEZ52_12210.
3. 2-(1,2-Epoxy-1,2-dihydrophenyl)acetyl-CoA <=> 2-Oxepin-2(3H)-ylideneacetyl-CoA (R09837, EC 5.3.3.18). Catalysed by 2-(1,2-epoxy-1,2-dihydrophenyl)acetyl-CoA isomerase: paaG (QEZ52_02395), QEZ52_10070.
4. 2-Oxepin-2(3H)-ylideneacetyl-CoA <=> 3-Oxo-5,6-dehydrosuberyl-CoA semialdehyde. 2-Oxepin-2(3H)-ylideneacetyl-CoA + H2O <=> 3-Oxo-5,6-dehydrosuberyl-CoA semialdehyde (R09836, EC 3.3.2.12). Catalysed by oxepin-CoA hydrolase / 3-oxo-5,6-dehydrosuberyl-CoA semialdehyde dehydrogenase: paaZ (QEZ52_02390).
5. 3-Oxo-5,6-dehydrosuberyl-CoA semialdehyde <=> 3-Oxo-5,6-dehydrosuberyl-CoA. 3-Oxo-5,6-dehydrosuberyl-CoA semialdehyde + NADP+ + H2O <=> 3-Oxo-5,6-dehydrosuberyl-CoA + NADPH + H+ (R09820, EC 1.2.1.91). Catalysed by oxepin-CoA hydrolase / 3-oxo-5,6-dehydrosuberyl-CoA semialdehyde dehydrogenase: paaZ.
6. 3-Oxo-5,6-dehydrosuberyl-CoA <=> 5-Carboxy-2-pentenoyl-CoA. 3-Oxo-5,6-dehydrosuberyl-CoA + CoA <=> 5-Carboxy-2-pentenoyl-CoA + Acetyl-CoA (R09839, EC 2.3.1.223). Catalysed by 2-(1,2-epoxy-1,2-dihydrophenyl)acetyl-CoA isomerase: paaG, QEZ52_10070.
7. 5-Carboxy-2-pentenoyl-CoA <=> (3S)-3-Hydroxyadipyl-CoA. 5-Carboxy-2-pentenoyl-CoA + H2O <=> (3S)-3-Hydroxyadipyl-CoA (R06942, EC 4.2.1.17). Catalysed by 3-hydroxyacyl-CoA dehydrogenase / enoyl-CoA hydratase / 3-hydroxybutyryl-CoA epimerase: QEZ52_15440.
8. (3S)-3-Hydroxyadipyl-CoA <=> 3-Oxoadipyl-CoA. (3S)-3-Hydroxyadipyl-CoA + NAD+ <=> 3-Oxoadipyl-CoA + NADH + H+ (R06941, EC 1.1.1.157, 1.1.1.35). Catalysed by 3-hydroxybutyryl-CoA dehydrogenase: QEZ52_03520; 3-hydroxyacyl-CoA dehydrogenase / enoyl-CoA hydratase / 3-hydroxybutyryl-CoA epimerase: QEZ52_15440.
9. 3-Oxoadipyl-CoA <=> Succinyl-CoA. Succinyl-CoA + Acetyl-CoA <=> CoA + 3-Oxoadipyl-CoA (R00829, EC 2.3.1.16, 2.3.1.174). Catalysed by acetyl-CoA acyltransferase: QEZ52_02565; 3-oxoadipyl-CoA thiolase: pcaF (QEZ52_02460).

Reaction sequence 15 (genes listed for only part of it)
1. L-Aspartate <=> 4-Phospho-L-aspartate. ATP + L-Aspartate <=> ADP + 4-Phospho-L-aspartate (R00480, EC 2.7.2.4). Catalysed by aspartate kinase: QEZ52_06205.
2. 4-Phospho-L-aspartate <=> L-Aspartate 4-semialdehyde. L-Aspartate 4-semialdehyde + Orthophosphate + NADP+ <=> 4-Phospho-L-aspartate + NADPH + H+ (R02291, EC 1.2.1.11). Catalysed by aspartate-semialdehyde dehydrogenase: QEZ52_19300.
3. L-Aspartate 4-semialdehyde <=> L-2,4-Diaminobutanoate. L-Glutamate + L-Aspartate 4-semialdehyde <=> 2-Oxoglutarate + L-2,4-Diaminobutanoate (R06977, EC 2.6.1.76). Catalysed by L-2,4-diaminobutyrate transaminase: QEZ52_18775.
4. L-2,4-Diaminobutanoate <=> N(gamma)-Acetyldiaminobutyrate. Reaction R06978. No gene is listed for this step.
5. N(gamma)-Acetyldiaminobutyrate <=> Ectoine. N(gamma)-Acetyldiaminobutyrate <=> H2O + Ectoine (R06979, EC 4.2.1.108). Catalysed by L-ectoine synthase: QEZ52_11955.

Reaction sequence 16 (genes listed for only part of it)
1. 3,4-Dihydroxyphenylacetate <=> 2-Hydroxy-5-carboxymethylmuconate semialdehyde. 3,4-Dihydroxyphenylacetate + Oxygen <=> 2-Hydroxy-5-carboxymethylmuconate semialdehyde (R03303, EC 1.13.11.15). Catalysed by 3,4-dihydroxyphenylacetate 2,3-dioxygenase: hpaD (QEZ52_19230).
2. 2-Hydroxy-5-carboxymethylmuconate semialdehyde <=> 5-Carboxymethyl-2-hydroxymuconate. 2-Hydroxy-5-carboxymethylmuconate semialdehyde + NAD+ + H2O <=> 5-Carboxymethyl-2-hydroxymuconate + NADH + H+ (R04418, EC 1.2.1.60). Catalysed by 5-carboxymethyl-2-hydroxymuconic-semialdehyde dehydrogenase: hpaE (QEZ52_19225).
3. 5-Carboxymethyl-2-hydroxymuconate <=> 5-Carboxy-2-oxohept-3-enedioate (R04379, EC 5.3.3.10). Catalysed by 5-carboxymethyl-2-hydroxymuconate isomerase: QEZ52_19220.
4. 5-Carboxy-2-oxohept-3-enedioate <=> 2-Hydroxyhepta-2,4-dienedioate. Reaction R04380. No gene is listed for this step.

The pathway described above: Microbial metabolism in diverse environments - Aliisedimentitalea scapharcae
KEGG pathway asca01120
Class: Pathway map
